gapfilled_cpd15560_c0 (C-CoMP-STC/GEM-mit1002): Histidine metabolism
Organism: an organism or community that the file does not name
18 reactions and 14 genes.
The model file names no subsystems; reactions are grouped by the subsystem or pathway that their identifiers have in BiGG, VMH, KEGG or MetaCyc, so a group may be only a fragment of its pathway.

- 2-Oxoglutarate + L-histidinol-phosphate <-> L-Glutamate + imidazole acetol-phosphate in the cytosol. 5-Amino-2-oxopentanoate:2-oxoglutarate aminotransferase (EC 2.6.1.9), encoded by 2548.
- L-Glutamate + Formamide -> H2O + N-Formimino-L-glutamate in the cytosol. N-Formimino-L-glutamate formiminohydrolase (EC 3.5.3.8), encoded by 878.
- H2O + N-Formimino-L-glutamate <-> NH3 + N-Formyl-L-glutamate in the cytosol. N-Formimino-L-glutamate iminohydrolase (EC 3.5.3.13), no gene assigned.
- H2O + N-Formyl-L-glutamate <-> L-Glutamate + Formate in the cytosol. N-Formyl-L-glutamate amidohydrolase (EC 3.5.1.68), no gene assigned.
- L-Glutamate + 5-Formiminotetrahydrofolate <-> Tetrahydrofolate + N-Formimino-L-glutamate in the cytosol. 5-Formiminotetrahydrofolate:L-glutamate N-formiminotransferase (EC 2.1.2.5), no gene assigned.
- ATP + PRPP -> PPi + H+ + Phosphoribosyl-ATP in the cytosol. 1-(5-phospho-D-ribosyl)-ATP:diphosphate phospho-alpha-D-ribosyl-transferase (EC 2.4.2.17), encoded by 2546.
- H2O + Phosphoribosyl-ATP -> PPi + 2 H+ + Phosphoribosyl-AMP in the cytosol. Phosphoribosyl-ATP pyrophosphohydrolase (EC 3.6.1.31), encoded by 2553.
- H2O + Phosphoribosyl-AMP <-> phosphoribosylformiminoaicar-phosphate in the cytosol. 1-(5-phospho-D-ribosyl)-AMP 1,6-hydrolase (EC 3.5.4.19), encoded by 2553.
- H+ + phosphoribosylformiminoaicar-phosphate <-> phosphoribulosylformimino-AICAR-phosphate in the cytosol. N-(5'-Phospho-D-ribosylformimino)-5-amino-1- (5''-phospho-D-ribosyl)-4-imidazolecarboxamide ketol-isomerase (EC 5.3.1.16), encoded by 2551.
- L-Glutamine + phosphoribulosylformimino-AICAR-phosphate -> L-Glutamate + 2 H+ + D-erythro-imidazol-glycerol-phosphate + AICAR in the cytosol. Imidazole-glycerol-3-phosphate synthase (EC 2.4.2.-, 4.1.3.-, 4.3.2.10), encoded by 2550 or 2552.
- D-erythro-imidazol-glycerol-phosphate -> H2O + imidazole acetol-phosphate in the cytosol. D-erythro-1-(Imidazol-4-yl)glycerol 3-phosphate hydro-lyase (EC 4.2.1.19), encoded by 2549.
- H2O + L-histidinol-phosphate -> Phosphate + L-Histidinol in the cytosol. L-Histidinol-phosphate phosphohydrolase (EC 3.1.3.15), encoded by 2549.
- NAD + L-Histidinol <-> NADH + H+ + L-Histidinal in the cytosol. L-Histidinol:NAD+ oxidoreductase (EC 1.1.1.23), encoded by 2547.
- H2O + NAD + L-Histidinal -> NADH + 2 H+ + L-Histidine in the cytosol. L-Histidinal:NAD+ oxidoreductase (EC 1.1.1.23), encoded by 2547.
- L-Histidine -> NH3 + Urocanate in the cytosol. L-histidine ammonia-lyase (urocanate-forming) (EC 4.3.1.3), encoded by 882.
- H+ + 4-Imidazolone-5-propanoate <-> H2O + Urocanate in the cytosol. 4,5-Dihydro-4-oxo-5-imidazolepropanoate hydro-lyase (EC 4.2.1.49), encoded by 881.
- H2O + H+ + 4-Imidazolone-5-propanoate -> N-Formimino-L-glutamate in the cytosol. 4-imidazolone-5-propanoate amidohydrolase (EC 3.5.2.7), encoded by 879.
- H2O + NAD + Imidazole acetaldehyde -> NADH + 2 H+ + 4-Imidazoleacetate in the cytosol. Imidazole acetaldehyde:NAD+ oxidoreductase (EC 1.2.1.3), encoded by 517 or 3212.